Heme synthesis in Escherichia coli O157 H7 str EC4115
Subsystem of AGORA2 Escherichia coli O157 H7 str EC4115, a genome-scale metabolic model of Escherichia coli O157 H7 str EC4115, version 2.01. It holds 9 reactions and 8 genes.

1. Ferrochelatase, Cytosol
   Fe2+ + Protoporphyrin → 2 proton + Protoheme  (cytosol)
   Genes: ECH74115_RS03275

2. Heme O synthase, EC 2.5.1.-
   Farnesyl diphosphate + Water + Protoheme → Heme O + Diphosphate  (cytosol)
   Genes: ECH74115_RS03040

3. glutamate-1-semialdehyde aminotransferase, EC 5.4.3.8
   L-Glutamate 1-semialdehyde ⇌ 5-Amino-4-oxopentanoate  (cytosol)
   Genes: ECH74115_RS01355

4. Porphobilinogen Synthase, EC 4.2.1.24
   2 5-Amino-4-oxopentanoate → 2 Water + proton + Porphobilinogen  (cytosol)
   Genes: ECH74115_RS02720

5. Hydroxymethylbilane Synthase, EC 2.5.1.61, 4.3.1.8
   Water + 4 Porphobilinogen → Hydroxymethylbilane + 4 Ammonium  (cytosol)
   Genes: ECH74115_RS26065

6. Uroporphyrinogen-Iii Synthase, EC 4.2.1.75
   Hydroxymethylbilane → Water + Uroporphyrinogen III  (cytosol)
   Genes: ECH74115_RS26060

7. Uroporphyrinogen Decarboxylase (Uroporphyrinogen Iii), EC 4.1.1.37
   4 proton + Uroporphyrinogen III → 4 Carbon dioxide + Coproporphyrinogen III  (cytosol)
   Genes: ECH74115_RS27150

8. Coproporphyrinogen Oxidase (O2 Required), EC 1.3.3.3
   Coproporphyrinogen III + 2 proton + O2 → 2 Carbon dioxide + 2 Water + Protoporphyrinogen IX  (cytosol)
   Genes: ECH74115_RS18435

9. uroporphyrinogen decarboxylase (uroporphyrinogen I), EC 4.1.1.37
   UroporphyrinogenI + 4 proton → 4 Carbon dioxide + Coproporphyrinogen I  (cytosol)
   Genes: ECH74115_RS27150

Genes: ECH74115_RS18435, ECH74115_RS03275, ECH74115_RS01355, ECH74115_RS03040, ECH74115_RS26065, ECH74115_RS02720, ECH74115_RS26060, ECH74115_RS27150